# Cardiolipin Biosynthesis CL(14:1(9Z)/16:0/20:1(11Z)/20:1(11Z)) (PW011081)

Organism: Saccharomyces cerevisiae S288C
Source: YMDB

## Reactions of these enzymes among the pathway's metabolites
1. PA(14:1(9Z)/16:0) + Hydrogen Ion + Cytidine triphosphate => Pyrophosphate + CDP-DG(14:1(9Z)/16:0); enzyme: Phosphatidate cytidylyltransferase (CDS1), Phosphatidate cytidylyltransferase, mitochondrial (TAM41)
2. CDP-DG(14:1(9Z)/16:0) + Glycerol 3-phosphate => PGP(14:1(9Z)/16:0) + Hydrogen Ion + Cytidine monophosphate; enzyme: CDP-diacylglycerol--glycerol-3-phosphate 3-phosphatidyltransferase (PGS1)
3. PGP(14:1(9Z)/16:0) + Water => Phosphate + PG(14:1(9Z)/16:0); enzyme: Phosphatidylglycerophosphatase GEP4, mitochondrial (GEP4)
4. PG(14:1(9Z)/16:0) + CDP-DG(20:1(11Z)/20:1(11Z)) => Cytidine monophosphate + Hydrogen Ion + CL(14:1(9Z)/16:0/20:1(11Z)/20:1(11Z)); enzyme: Cardiolipin synthase (CRD1)
5. CL(14:1(9Z)/16:0/20:1(11Z)/20:1(11Z)) => 1-MLCL(0:0/16:0/16:0/16:0); enzyme: Cld1p (N1P9W4)
6. 2-MLCL(16:0/16:0/16:0/0:0) => CL(14:1(9Z)/16:0/20:1(11Z)/20:1(11Z)); enzyme: Taz1p (N1NWI7)

## Proteins
Probable 1-acyl-sn-glycerol-3-phosphate acyltransferase (SLC1, YDL052C, P33333); Glycerol-3-phosphate O-acyltransferase 1 (GPT1, YBL011W, P32784); Glycerol-3-phosphate O-acyltransferase 2 (GPT2, YKR067W, P36148); Lysophospholipid acyltransferase (ALE1, YOR175C, Q08548); CDP-diacylglycerol--glycerol-3-phosphate 3-phosphatidyltransferase (PGS1, YCL004W, P25578); Phosphatidate cytidylyltransferase (CDS1, YBR029C, P38221); Cardiolipin synthase (CRD1, YDL142C, Q07560); Lipase 5 (TGL5, YOR081C, Q12043); Lipase 4 (TGL4, YKR089C, P36165); Phosphatidylglycerophosphatase GEP4, mitochondrial (GEP4, YHR100C, P38812); Taz1p (N1NWI7); Cld1p (N1P9W4); Mitochondrial distribution and morphology protein 35 (MDM35, YKL053C-A, O60200); Mitochondrial distribution and morphology protein 10 (MDM10, YAL010C, P18409); Maintenance of mitochondrial morphology protein 1 (MMM1, YLL006W, P41800); Mitochondrial distribution and morphology protein 34 (MDM34, YGL219C, P53083); Phosphatidate cytidylyltransferase, mitochondrial (TAM41, YGR046W, P53230); Protein UPS1, mitochondrial (UPS1, YLR193C, Q05776); Lysophosphatidic acid:oleoyl-CoA acyltransferase 1 (LOA1, YPR139C, Q06508); Mitochondrial distribution and morphology protein 12 (MDM12, YOL009C, Q92328)

## Metabolites
Coenzyme A; Glycerol 3-phosphate; Pyrophosphate; LPA(16:0/0:0); Cytidine triphosphate; Palmityl-CoA; Dihydroxyacetone phosphate; Cytidine monophosphate; NADPH; NADP; hexadec-2-enoyl-CoA; palmitoyl-CoA; hydron; water; phosphate; PA(14:1(9Z)/16:0); PA(16:0/16:1(9Z)); CL(14:1(9Z)/16:0/20:1(11Z)/20:1(11Z)); 1-MLCL(0:0/16:0/16:0/16:0); 2-MLCL(16:0/16:0/16:0/0:0); CDP-DG(14:1(9Z)/16:0); CDP-DG(20:1(11Z)/20:1(11Z)); PGP(14:1(9Z)/16:0); PG(14:1(9Z)/16:0); Glycerone phosphate